One subsystem of Genome-scale metabolic model of Lipomyces starkeyi (LabFisUFV/lista-GEM), a genome-scale metabolic model of an organism or community that the file does not name: 4 reactions and 5 genes.

- 2 acetyl-CoA -> acetoacetyl-CoA + CoA in the cytoplasm. acetyl-CoA C-acetyltransferase (EC 2.3.1.9), encoded by ODQ70042.1 or ODQ73140.1 or ODQ74452.1 or ODQ76795.1. Included by getModelFromHomology
- acetoacetyl-CoA + acetyl-CoA + H2O -> 3-hydroxy-3-methylglutaryl-CoA + CoA + H+ in the cytoplasm. hydroxymethylglutaryl CoA synthase (EC 2.3.3.10), encoded by ODQ73086.1. Included by getModelFromHomology
- 2 acetyl-CoA -> acetoacetyl-CoA + CoA in the mitochondrion. acetyl-CoA C-acetyltransferase (EC 2.3.1.9), encoded by ODQ70042.1 or ODQ73140.1 or ODQ74452.1 or ODQ76795.1. Included by getModelFromHomology
- acetoacetyl-CoA + acetyl-CoA + H2O -> 3-hydroxy-3-methylglutaryl-CoA + CoA + H+ in the mitochondrion. hydroxymethylglutaryl CoA synthase (EC 2.3.3.10), encoded by ODQ73086.1. Included by getModelFromHomology

Subsystem: Synthesis and degradation of ketone bodies